One subsystem of AGORA2 Escherichia coli MS 21 1, a genome-scale metabolic model of Escherichia coli MS 21 1, version 2.01: 23 reactions and 22 genes.

reaction | equation | compartment | EC | gene rule | PMID
Carbamoyl-Phosphate Synthase (Glutamine-Hydrolysing) | 2 ATP + L-glutamine + H2O + Bicarbonate → 2 ADP + Carbamoyl phosphate + L-glutamate + 2 H+ + phosphate | cytosol | 6.3.5.5 | 749527.3.4025_4.peg or 749527.3.4026_1.peg | -
aspartate carbamoyltransferase | L-aspartate + Carbamoyl phosphate → N-Carbamoyl-L-aspartate + H+ + phosphate | cytosol | 2.1.3.2 | 749527.3.877_5.peg | -
Dihydroorotase | (S)-dihydroorotate + H2O ⇌ N-Carbamoyl-L-aspartate + H+ | cytosol | 3.5.2.3 | 749527.3.3304_6.peg | -
CTP Synthase (Glutamine) | ATP + L-glutamine + H2O + UTP → ADP + CTP + L-glutamate + 2 H+ + phosphate | cytosol | 6.3.4.2 | 749527.3.1230_19.peg | -
dihydoorotic acid dehydrogenase (quinone8) | (S)-dihydroorotate + Ubiquinone-8 → Orotate + Ubiquinol-8 | cytosol | 1.3.5.2 | 749527.3.2371_7.peg | -
Orotidine-5-phosphate pyrophosphate phosphoribosyltransferase | Orotate + 5-Phospho-alpha-D-ribose 1-diphosphate → Orotidine 5-phosphate + Diphosphate | cytosol | 2.4.2.10 | 749527.3.3854_13.peg | -
Orotidine-5-Phosphate Decarboxylase | H+ + Orotidine 5-phosphate → CO2 + UMP | cytosol | 4.1.1.23 | 749527.3.396_14.peg | -
dihydroorotic acid (menaquinone-8) | (S)-dihydroorotate + Menaquinone 8 → Menaquinol 8 + Orotate | cytosol | 1.3.5.2 | 749527.3.2371_7.peg | -
Uridine Kinase (ATP:Uridine) | ATP + Uridine → ADP + H+ + UMP | cytosol | 2.7.1.213, 2.7.1.48 | HMPREF9530_RS17995 or WP_001295424.1 or (WP_000808356.1 or HMPREF9530_RS19370) | -
cytidine kinase (dCTP:Cytidine) | Cytidine + dCTP → CMP + dCDP + H+ | cytosol | 2.7.1.48 | HMPREF9530_RS17995 or (WP_000808356.1 or HMPREF9530_RS19370) | -
cytidine kinase (dUTP:Cytidine) | Cytidine + dUTP → CMP + dUDP + H+ | cytosol | 2.7.1.48 | HMPREF9530_RS17995 or (WP_000808356.1 or HMPREF9530_RS19370) | -
cytidine kinase (dATP:Cytidine) | Cytidine + dATP → CMP + dADP + H+ | cytosol | 2.7.1.48 | HMPREF9530_RS17995 or (WP_000808356.1 or HMPREF9530_RS19370) | -
cytidine kinase (dGTP:Cytidine) | Cytidine + dGTP → CMP + dGDP + H+ | cytosol | 2.7.1.48 | HMPREF9530_RS17995 or (WP_000808356.1 or HMPREF9530_RS19370) | -
cytidine kinase (dTTP:Cytidine) | Cytidine + dTTP → CMP + dTDP + H+ | cytosol | 2.7.1.48 | HMPREF9530_RS17995 or (HMPREF9530_RS19370 or WP_000808356.1) | -
uridine kinase (GTP:Uridine) | GTP + Uridine → GDP + H+ + UMP | cytosol | 2.7.1.48 | HMPREF9530_RS17995 or WP_001295424.1 or (HMPREF9530_RS19370 or WP_000808356.1) | -
uridine kinase (ITP:Uridine) | ITP(3-) + Uridine → H+ + IDP(3-) + UMP | cytosol | 2.7.1.48 | HMPREF9530_RS17995 or WP_001295424.1 or (HMPREF9530_RS19370 or WP_000808356.1) | -
uridine kinase (UTP:Uridine) | Uridine + UTP → H+ + UDP + UMP | cytosol | 2.7.1.48 | HMPREF9530_RS17995 or (WP_000808356.1 or HMPREF9530_RS19370) | -
uridine kinase (dCTP:Uridine) | dCTP + Uridine → dCDP + H+ + UMP | cytosol | 2.7.1.48 | HMPREF9530_RS17995 or (HMPREF9530_RS19370 or WP_000808356.1) | -
uridine kinase (dUTP:Uridine) | dUTP + Uridine → dUDP + H+ + UMP | cytosol | 2.7.1.48 | HMPREF9530_RS17995 or (WP_000808356.1 or HMPREF9530_RS19370) | -
uridine kinase (dATP:Uridine) | dATP + Uridine → dADP + H+ + UMP | cytosol | 2.7.1.48 | HMPREF9530_RS17995 or (WP_000808356.1 or HMPREF9530_RS19370) | -
uridine kinase (dGTP:Uridine) | dGTP + Uridine → dGDP + H+ + UMP | cytosol | 2.7.1.48 | HMPREF9530_RS17995 or (WP_000808356.1 or HMPREF9530_RS19370) | -
uridine kinase (dTTP:Uridine) | dTTP + Uridine → dTDP + H+ + UMP | cytosol | 2.7.1.48 | HMPREF9530_RS17995 or (WP_000808356.1 or HMPREF9530_RS19370) | -
yUMP synthetase | alpha-D-Ribose 5-phosphate + uracil ⇌ H2O + Pseudouridine 5-phosphate | cytosol | 4.2.1.70 | (HMPREF9530_RS12280 and HMPREF9530_RS16870) or (HMPREF9530_RS24115 and (HMPREF9530_RS09980 or WP_000846343.1) and HMPREF9530_RS06715 and (HMPREF9530_RS03155 or WP_000079112.1) and HMPREF9530_RS09740 and HMPREF9530_RS04345) | -

Subsystem: Pyrimidine synthesis